metacyc:Spodoptera littoralis pheromone biosynthesis in Escherichia coli K-12
Subsystem of Escherichia coli str. K-12 substr. MG1655 (brsynth/rpExtractSink), a genome-scale metabolic model of Escherichia coli K-12. It holds 3 reactions and 4 genes.
The model file names no subsystems; reactions are grouped by the subsystem or pathway that their identifiers have in BiGG, VMH, KEGG or MetaCyc, so a group may be only a fragment of its pathway.

- H2O + (2E)-hexadecenoyl-CoA <-> (3S)-hydroxyhexadecanoyl-CoA in the cytoplasm. RC4625E33 (EC 4.2.1.17, 4.2.1.74), encoded by FADB_ECOLI or FADJ_ECOLI.
- NAD(+) + (3S)-hydroxyhexadecanoyl-CoA -> H(+) + NADH + 3-oxohexadecanoyl-CoA in the cytoplasm. R6CB7CBB6 (EC 1.1.1.211, 1.1.1.35), encoded by FADB_ECOLI or FADJ_ECOLI.
- CoA + 3-oxohexadecanoyl-CoA -> acetyl-CoA + tetradecanoyl-CoA in the cytoplasm. R8A69C2F0 (EC 2.3.1.155, 2.3.1.16, 2.3.1.9), encoded by FADA_ECOLI or FADI_ECOLI.

Genes: FADB_ECOLI, FADJ_ECOLI, FADA_ECOLI, FADI_ECOLI